One subsystem of Product (YiannisVasilas/Project), a genome-scale metabolic model of an organism or community that the file does not name: 4 reactions and 12 genes.
The model file names no subsystems; reactions are grouped by the subsystem or pathway that their identifiers have in BiGG, VMH, KEGG or MetaCyc, so a group may be only a fragment of its pathway.

reaction | equation | compartment | EC | gene rule | PMID
aspartate aminotransferase | 2-Oxoglutarate + L-Tyrosine <=> 3-(4-Hydroxyphenyl)pyruvate + L-Glutamate | cytosol | 2.6.1.1, 2.6.1.5, 2.6.1.57 | 132_49 or 112_117 or 115_46 or 79_40 or 109_9 or 72_53 or 88_32 or 127_145 | -
chorismate mutase | Chorismate <=> Prephenate | cytosol | 5.4.99.5 | 73_102 or 105_58 | -
cyclohexadienyl dehydrogenase | NAD + Prephenate => 3-(4-Hydroxyphenyl)pyruvate + CO2 + NADH | cytosol | 1.3.1.12 | 133_9 or 105_58 | -
prephenate dehydratase | H + Prephenate => CO2 + H2O + Phenylpyruvate | cytosol | 4.2.1.51, 4.2.1.91 | 73_102 or 105_58 or 105_41 | -

Genes: 132_49, 112_117, 115_46, 79_40, 109_9, 72_53, 88_32, 127_145, 133_9, 105_58, 73_102, 105_41

Subsystem: Tyrosine, Tryptophan, and Phenylalanine Metabolism